A KEGG organism pathway
Organism: Dyella sp. M7H15-1 (Prokaryotes > Bacteria > other Gammaproteobacteria > Dyella)
Genes are placed on KEGG's reference pathway by orthology. The organism may not use every step.

[Reaction sequence 1 (genes listed for only part of it)]
1) L-Glutamate => 4-Aminobutanoate. Reaction R00261. No gene is listed for this step.
2) 4-Aminobutanoate <=> Succinate semialdehyde. 4-Aminobutanoate + 2-Oxoglutarate <=> Succinate semialdehyde + L-Glutamate (R01648, EC 2.6.1.19). Catalysed by 4-aminobutyrate aminotransferase / (S)-3-amino-2-methylpropionate transaminase / 5-aminovalerate transaminase: EO087_15570.
3) Succinate semialdehyde => Succinate. Succinate semialdehyde + NAD+ + H2O <=> Succinate + NADH + H+ (R00713, EC 1.2.1.16). Catalysed by succinate-semialdehyde dehydrogenase / glutarate-semialdehyde dehydrogenase: EO087_01985. Alternatively: Succinate semialdehyde + NADP+ + H2O <=> Succinate + NADPH + H+ (R00714, EC 1.2.1.16, 1.2.1.79). Catalysed by succinate-semialdehyde dehydrogenase / glutarate-semialdehyde dehydrogenase: EO087_01985.

[Further reactions]
L-Glutamate <=> Ammonia + 2-Oxoglutarate. L-Glutamate + NAD+ + H2O <=> 2-Oxoglutarate + Ammonia + NADH + H+ (R00243, EC 1.4.1.2). Catalysed by glutamate dehydrogenase: EO087_07130.
L-Glutamate => L-Glutamine. ATP + L-Glutamate + Ammonia <=> ADP + Orthophosphate + L-Glutamine (R00253, EC 6.3.1.2). Catalysed by glutamine synthetase: glnA (EO087_12045).
L-Glutamine => Ammonia + L-Glutamate. L-Glutamine + H2O <=> L-Glutamate + Ammonia (R00256, EC 6.3.5.5). Catalysed by carbamoyl-phosphate synthase large subunit: carB (EO087_04445); carbamoyl-phosphate synthase small subunit: carA (EO087_04450).
L-Glutamine => Carbamoyl phosphate. 2 ATP + L-Glutamine + HCO3- + H2O <=> 2 ADP + Orthophosphate + L-Glutamate + Carbamoyl phosphate (R00575, EC 6.3.5.5). Catalysed by carbamoyl-phosphate synthase large subunit: carB; carbamoyl-phosphate synthase small subunit: carA.
2-Oxoglutaramate => 2-Oxoglutarate. 2-Oxoglutaramate + H2O <=> 2-Oxoglutarate + Ammonia (R00269, EC 3.5.1.3). Catalysed by omega-amidase: EO087_06735.
L-Glutamine => D-Glucosamine 6-phosphate. L-Glutamine + D-Fructose 6-phosphate <=> L-Glutamate + D-Glucosamine 6-phosphate (R00768, EC 2.6.1.16). Catalysed by glutamine---fructose-6-phosphate transaminase (isomerizing): glmS (EO087_08550), EO087_10755.
L-Glutamine => 5-Phosphoribosylamine. 5-Phosphoribosylamine + Diphosphate + L-Glutamate <=> L-Glutamine + 5-Phospho-alpha-D-ribose 1-diphosphate + H2O (R01072, EC 2.4.2.14). Catalysed by amidophosphoribosyltransferase: EO087_03800.
(S)-1-Pyrroline-5-carboxylate <=> L-Glutamate. (S)-1-Pyrroline-5-carboxylate + NAD+ + 2 H2O <=> L-Glutamate + NADH + H+ (R00707, EC 1.2.1.88). Catalysed by RHH-type transcriptional regulator, proline utilization regulon repressor / proline dehydrogenase / delta 1-pyrroline-5-carboxylate dehydrogenase: putA (EO087_13620).
(S)-1-Pyrroline-5-carboxylate <=> L-Glutamate. (S)-1-Pyrroline-5-carboxylate + NADP+ + 2 H2O <=> L-Glutamate + NADPH + H+ (R00708, EC 1.2.1.88). Catalysed by RHH-type transcriptional regulator, proline utilization regulon repressor / proline dehydrogenase / delta 1-pyrroline-5-carboxylate dehydrogenase: putA.
L-Alanine <=> Pyruvate. L-Alanine + 2-Oxoglutarate <=> Pyruvate + L-Glutamate (R00258, EC 2.6.1.2). Catalysed by alanine-synthesizing transaminase: EO087_12820.
Pyruvate => L-Alanine. L-Alanine + NAD+ + H2O <=> Pyruvate + Ammonia + NADH + H+ (R00396, EC 1.4.1.1). Catalysed by alanine dehydrogenase: ald (EO087_09780).
2-Oxosuccinamate => Oxaloacetate. 2-Oxosuccinamate + H2O <=> Oxaloacetate + Ammonia (R00348, EC 3.5.1.3). Catalysed by omega-amidase: EO087_06735.
L-Aspartate <=> Oxaloacetate. L-Aspartate + 2-Oxoglutarate <=> Oxaloacetate + L-Glutamate (R00355, EC 2.6.1.1). Catalysed by aspartate aminotransferase: EO087_04980.
L-Asparagine => L-Aspartate. L-Asparagine + H2O <=> L-Aspartate + Ammonia (R00485, EC 3.5.1.1). Catalysed by L-asparaginase: EO087_04890.
L-Aspartate <=> L-Asparagine. ATP + L-Aspartate + L-Glutamine + H2O <=> AMP + Diphosphate + L-Asparagine + L-Glutamate (R00578, EC 6.3.5.4). Catalysed by asparagine synthase (glutamine-hydrolysing): asnB (EO087_12250).
L-Aspartate => N6-(1,2-Dicarboxyethyl)-AMP. GTP + IMP + L-Aspartate <=> GDP + Orthophosphate + N6-(1,2-Dicarboxyethyl)-AMP (R01135, EC 6.3.4.4). Catalysed by adenylosuccinate synthase: EO087_04915.
N6-(1,2-Dicarboxyethyl)-AMP => Fumarate. N6-(1,2-Dicarboxyethyl)-AMP <=> Fumarate + AMP (R01083, EC 4.3.2.2). Catalysed by adenylosuccinate lyase: EO087_06790.
L-Aspartate => N-Carbamoyl-L-aspartate. Carbamoyl phosphate + L-Aspartate <=> Orthophosphate + N-Carbamoyl-L-aspartate (R01397, EC 2.1.3.2). Catalysed by aspartate carbamoyltransferase catalytic subunit: EO087_15775.
L-Aspartate => N-(L-Arginino)succinate. ATP + L-Citrulline + L-Aspartate <=> AMP + Diphosphate + N-(L-Arginino)succinate (R01954, EC 6.3.4.5). Catalysed by argininosuccinate synthase: EO087_06255.
N-(L-Arginino)succinate => Fumarate. N-(L-Arginino)succinate <=> Fumarate + L-Arginine (R01086, EC 4.3.2.1). Catalysed by argininosuccinate lyase: argH (EO087_06235).

[Other genes on the map]
EO087_16040: asparagine synthase

The pathway described above: Alanine, aspartate and glutamate metabolism - Dyella sp. M7H15-1
KEGG pathway dye00250
Class: Metabolism > Amino acid metabolism
